One subsystem of ER (cumbof/muODE), a genome-scale metabolic model of an organism or community that the file does not name: 6 reactions and 6 genes.

1. acetyl-CoA:L-serine O-acetyltransferase, EC 2.3.1.30
   Acetyl-CoA + L-Serine -> CoA + O-Acetyl-L-serine  (cytosol)
   Genes: CP001107_1_1373

2. O3-acetyl-L-serine:hydrogen-sulfide 2-amino-2-carboxyethyltransferase, EC 2.5.1.47
   O-Acetyl-L-serine + H2S -> Acetate + L-Cysteine  (cytosol)
   Genes: CP001107_1_2192 or CP001107_1_280

3. O3-Acetyl-L-serine acetate-lyase (adding hydrogen sulfide), EC 2.5.1.47
   O-Acetyl-L-serine + H2S2O3 <-> H+ + Acetate + S-sulfocysteine  (cytosol)
   Genes: CP001107_1_2192 or CP001107_1_280

4. cysteine synthase (Selenide), EC 2.5.1.47
   O-Acetyl-L-serine + Selenide <-> H+ + Acetate + L-Selenocysteine  (cytosol)
   Genes: CP001107_1_2192 or CP001107_1_280

5. O3-Acetyl-L-serine acetate-lyase (adding hydrogen sulfide), EC 2.5.1.47
   O-Acetyl-L-serine + Selenide -> H+ + Acetate + Selenocysteine  (cytosol)
   Genes: CP001107_1_2192 or CP001107_1_280

6. O3-acetyl-L-serine:thiosulfate 2-amino-2-carboxyethyltransferase (reducing, L-cysteine-forming), EC 2.5.1.49
   O-Acetyl-L-serine + H2S2O3 + trdrd -> H+ + Acetate + L-Cysteine + Sulfite + trdox  (cytosol)
   Genes: CP001107_1_1254 or CP001107_1_2192 or CP001107_1_280 or CP001107_1_766 or CP001107_1_778

Subsystem: L-cysteine biosynthesis I